S17_minglc_871_04-11-2021 (andreas-wagner-uzh/community-assembly-2022): Alanine, aspartate and glutamate metabolism
Organism: an organism or community that the file does not name
4 reactions.
The model file names no subsystems; reactions are grouped by the subsystem or pathway that their identifiers have in BiGG, VMH, KEGG or MetaCyc, so a group may be only a fragment of its pathway.

reaction | equation | compartment | EC | gene rule | PMID
R00483: L-Aspartate:ammonia ligase (AMP-forming) | ATP + NH3 + L-Aspartate => PPi + AMP + L-Asparagine | cytosol | - | - | -
R00396: L-Alanine:NAD+ oxidoreductase (deaminating) | NADH + NH3 + Pyruvate + H+ => H2O + NAD + L-Alanine | cytosol | - | - | -
R00093: L-glutamate:NAD+ oxidoreductase (transaminating) | NADH + 2-Oxoglutarate + L-Glutamine + H+ => NAD + 2 L-Glutamate | cytosol | - | - | -
R00248: L-Glutamate:NADP+ oxidoreductase (deaminating) | H2O + NADP + L-Glutamate <=> NADPH + NH3 + 2-Oxoglutarate + H+ | cytosol | - | - | -